Pathway: Mismatch repair - Rhodococcus sp. 11-3
KEGG pathway rhou03430
Organism: Rhodococcus sp. 11-3 (Prokaryotes > Bacteria > Actinomycetota > Rhodococcus)
Projected from a reference pathway through KEGG orthologs, so not all of it need apply to this organism.
Only part of this genome's gene assignments is listed here.
Class: Genetic Information Processing > Replication and repair

## Genes
* ligA (KZJ41_17540): DNA ligase (NAD+) [K01972; EC 6.5.1.2]
* dnaE (KZJ41_16350): DNA polymerase III subunit alpha [K02337; EC 2.7.7.7]
* dnaN (KZJ41_00010): DNA polymerase III subunit beta [K02338; EC 2.7.7.7]
* holA (KZJ41_17285): DNA polymerase III subunit delta [K02340; EC 2.7.7.7]
* KZJ41_02320: DNA polymerase III subunit gamma and tau [K02343; EC 2.7.7.7]
* xseA (KZJ41_08400): exodeoxyribonuclease VII large subunit [K03601; EC 3.1.11.6]
* KZJ41_17990: ATP-dependent DNA helicase UvrD2 [K03657; EC 5.6.2.4]
